Path2Models BMID000000140559: Glycolysis / Gluconeogenesis
Organism: Gordonia bronchialis (strain ATCC 25592 / DSM 43247 / JCM 3198 / NCTC 10667)
44 reactions and 74 genes.
The model assigns no subsystems; reactions are grouped by the KEGG pathway of their KEGG reaction, so a group may be only a fragment of its pathway. Arrows are two-way because the pipeline did not curate directions.

1. D-fructose-1,6-bisphosphate D-glyceraldehyde-3-phosphate-lyase (glycerone-phosphate-forming), EC 4.1.2.13
   D-fructofuranose 1,6-bisphosphate(4-) <-> D-glyceraldehyde 3-phosphate + glycerone phosphate  (intracellular)
   Genes: Gbro_4064 or MetaCyc_GHJF_4108_MONOMER

2. D-glyceraldehyde-3-phosphate:NAD+ oxidoreductase (phosphorylating), EC 1.2.1.12, 1.2.1.13, 1.2.1.59
   H(+) + NADH(2-) + 3-phosphonato-D-glyceroyl phosphate(4-) <-> D-glyceraldehyde 3-phosphate + NAD(+) + phosphate  (intracellular)
   Genes: Gbro_2363 or MetaCyc_GHJF_2395_MONOMER

3. D-glyceraldehyde-3-phosphate aldose-ketose-isomerase, EC 5.3.1.1
   glycerone phosphate <-> D-glyceraldehyde 3-phosphate  (intracellular)
   Genes: Gbro_2365 or MetaCyc_GHJF_2397_MONOMER

4. D-glyceraldehyde-3-phosphate:NADP+ oxidoreductase (phosphorylating), EC 1.2.1.13, 1.2.1.59
   H(+) + 3-phosphonato-D-glyceroyl phosphate(4-) + NADPH <-> NADP(+) + D-glyceraldehyde 3-phosphate + phosphate  (intracellular)
   Genes: Gbro_2363

5. D-glyceraldehyde-3-phosphate:ferredoxin oxidoreductase, EC 1.2.7.5, 1.2.7.6
   2 H(+) + 3-phospho-D-glycerate + 2 reduced ferredoxin <-> 2 oxidized ferredoxin + H2O + D-glyceraldehyde 3-phosphate  (intracellular)

6. pyruvate:ferredoxin 2-oxidoreductase (CoA-acetylating), EC 1.2.7.-, 1.2.7.1
   H(+) + CO(2) + reduced ferredoxin + acetyl-CoA(4-) <-> CoA + oxidized ferredoxin + pyruvate  (intracellular)
   Genes: Gbro_0745 or Gbro_1792 or Gbro_3119 or Gbro_4489 or MetaCyc_GHJF_1372_MONOMER

7. pyruvate:thiamin diphosphate acetaldehydetransferase (decarboxylating), EC 1.2.4.1, 2.2.1.6, 4.1.1.1
   H(+) + H(+) + pyruvate + Thiamine diphosphate <-> CO(2) + 2-Hydroxyethyl-ThPP  (intracellular)
   Genes: Gbro_3119 or Gbro_1326 or Gbro_3229 or Gbro_3230 or Gbro_0745 or Gbro_1792 or Gbro_4489

8. R03270, EC 1.2.4.1
   H(+) + [Dihydrolipoyllysine-residue acetyltransferase] S-acetyldihydrolipoyllysine + Thiamine diphosphate <-> 2-Hydroxyethyl-ThPP + Enzyme N6-(lipoyl)lysine  (intracellular)
   Genes: Gbro_3119 or Gbro_0745 or Gbro_1792 or Gbro_4489

9. enzyme N6-(dihydrolipoyl)lysine:NAD+ oxidoreductase, EC 1.8.1.4
   H(+) + NADH(2-) + Enzyme N6-(lipoyl)lysine <-> dihydrolipoylprotein + NAD(+)  (intracellular)
   Genes: Gbro_0745 or Gbro_1792 or Gbro_4489 or Gbro_3074 or Gbro_3119

10. acetyl-CoA:enzyme N6-(dihydrolipoyl)lysine S-acetyltransferase, EC 2.3.1.12
   dihydrolipoylprotein + acetyl-CoA(4-) <-> CoA + [Dihydrolipoyllysine-residue acetyltransferase] S-acetyldihydrolipoyllysine  (intracellular)
   Genes: Gbro_0745 or Gbro_1792 or Gbro_3119 or Gbro_4489

11. Acetaldehyde:NAD+ oxidoreductase, EC 1.17.1.4, 1.2.1.18, 1.2.1.19, 1.2.1.21, 1.2.1.22, 1.2.1.24, 1.2.1.28, 1.2.1.3, 1.2.1.31, 1.2.1.32, 1.2.1.36, 1.2.1.39, 1.2.1.41, 1.2.1.46, 1.2.1.47, 1.2.1.48, 1.2.1.5, 1.2.1.69, 1.2.1.8, 1.5.1.12
   H2O + acetaldehyde + NAD(+) <-> 2 H(+) + NADH(2-) + acetate  (intracellular)
   Genes: Gbro_0109 or Gbro_1599 or Gbro_3847 or MetaCyc_GHJF_140_MONOMER or MetaCyc_GHJF_2825_MONOMER or MetaCyc_GHJF_2943_MONOMER or MetaCyc_GHJF_3866_MONOMER or MetaCyc_GHJF_4036_MONOMER or MetaCyc_GHJF_4154_MONOMER

12. Acetate:CoA ligase (AMP-forming), EC 6.2.1.1
   diphosphate(3-) + AMP + acetyl-CoA(4-) <-> CoA + acetate + ATP  (intracellular)
   Genes: Gbro_0083 or Gbro_0513 or MetaCyc_GHJF_523_MONOMER

13. Acetaldehyde:NADP+ oxidoreductase, EC 1.2.1.3, 1.2.1.4, 1.2.1.5
   H2O + NADP(+) + acetaldehyde <-> 2 H(+) + acetate + NADPH  (intracellular)
   Genes: Gbro_0109 or Gbro_1599 or Gbro_3847

14. Acetate:CoA ligase (ADP-forming), EC 6.2.1.13
   CoA + acetate + ATP <-> acetyl-CoA(4-) + ADP + phosphate  (intracellular)
   Genes: Gbro_0083 or Gbro_0513 or MetaCyc_GHJF_2265_MONOMER

15. ethanol:NAD+ oxidoreductase, EC 1.1.1.1, 1.1.1.6, 1.1.1.71, 1.1.1.78
   H(+) + NADH(2-) + acetaldehyde <-> ethanol + NAD(+)  (intracellular)
   Genes: Gbro_0581 or Gbro_3128 or Gbro_3529 or Gbro_3557 or Gbro_3823 or MetaCyc_GHJF_3867_MONOMER

16. Ethanol:NADP+ oxidoreductase, EC 1.1.1.1, 1.1.1.184, 1.1.1.191, 1.1.1.2, 1.1.1.21, 1.1.1.215, 1.1.1.263, 1.1.1.265, 1.1.1.283, 1.1.1.71, 1.1.1.72, 1.1.1.79, 1.1.1.91
   H(+) + NADPH + acetaldehyde <-> ethanol + NADP(+)  (intracellular)
   Genes: Gbro_0581 or Gbro_3128 or Gbro_3529 or Gbro_3557 or Gbro_3823

17. ethanol:cytochrome c oxidoreductase, EC 1.1.2.8
   2 H(+) + 2 ferrocytochrome c + acetaldehyde <-> 2 ferricytochrome c + ethanol  (intracellular)
   Genes: Gbro_0581 or Gbro_3128 or Gbro_3529 or Gbro_3557 or Gbro_3823

18. ethanol:cytochrome c oxidoreductase, EC 1.1.2.7
   2 H(+) + 2 a reduced cytochrome cL + acetaldehyde <-> ethanol + 2 Cytochrome cL  (intracellular)
   Genes: Gbro_0581 or Gbro_3128 or Gbro_3529 or Gbro_3557 or Gbro_3823

19. (S)-Lactate:NAD+ oxidoreductase, EC 1.1.1.27
   H(+) + NADH(2-) + pyruvate <-> (S)-lactate + NAD(+)  (intracellular)
   Genes: Gbro_1116 or Gbro_3777 or MetaCyc_GHJF_1127_MONOMER

20. GTP:oxaloacetate carboxy-lyase (adding GTP;phosphoenolpyruvate-forming), EC 4.1.1.32
   H(+) + oxaloacetate + GTP <-> CO(2) + GDP(2-) + phosphoenolpyruvate  (intracellular)
   Genes: Gbro_4475 or Gbro_2367 or MetaCyc_GHJF_4516_MONOMER

21. ITP:oxaloacetate carboxy-lyase (adding ITP; phosphoenolpyruvate-forming), EC 4.1.1.32, 4.1.1.49
   H(+) + CO(2) + phosphoenolpyruvate + IDP <-> ITP(3-) + oxaloacetate  (intracellular)
   Genes: Gbro_4475 or Gbro_2367

22. ATP:oxaloacetate carboxy-lyase (transphosphorylating;phosphoenolpyruvate-forming), EC 4.1.1.49
   CO(2) + ADP + phosphoenolpyruvate <-> ATP + oxaloacetate  (intracellular)
   Genes: Gbro_2367 or Gbro_4475

23. ATP:pyruvate 2-O-phosphotransferase, EC 2.7.1.40
   pyruvate + ATP <-> H(+) + ADP + phosphoenolpyruvate  (intracellular)
   Genes: Gbro_2940 or Gbro_2057 or MetaCyc_GHJF_2972_MONOMER

24. 2-phospho-D-glycerate hydro-lyase (phosphoenolpyruvate-forming), EC 4.2.1.11
   H2O + phosphoenolpyruvate <-> 2-phospho-D-glycerate  (intracellular)
   Genes: Gbro_1570 or MetaCyc_GHJF_1588_MONOMER

25. 2-Phospho-D-glycerate 2,3-phosphomutase, EC 5.4.2.1, 5.4.2.4
   3-phospho-D-glycerate <-> 2-phospho-D-glycerate  (intracellular)
   Genes: Gbro_0176 or Gbro_0994 or Gbro_1642 or Gbro_3094 or Gbro_3192 or MetaCyc_GHJF_179_MONOMER or MetaCyc_GHJF_1042_MONOMER or MetaCyc_GHJF_1661_MONOMER or MetaCyc_GHJF_1824_MONOMER or MetaCyc_GHJF_2472_MONOMER or MetaCyc_GHJF_3127_MONOMER or MetaCyc_GHJF_3228_MONOMER or MetaCyc_GHJF_3950_MONOMER or MetaCyc_GHJF_4557_MONOMER

26. ATP:D-fructose-6-phosphate 1-phosphotransferase, EC 2.7.1.11
   H(+) + D-fructofuranose 1,6-bisphosphate(4-) + ADP <-> ATP + beta-D-fructofuranose 6-phosphate(2-)  (intracellular)
   Genes: Gbro_3237 or Gbro_1674 or MetaCyc_GHJF_3275_MONOMER

27. D-Fructose-1,6-bisphosphate 1-phosphohydrolase, EC 3.1.3.11
   H2O + D-fructofuranose 1,6-bisphosphate(4-) <-> beta-D-fructofuranose 6-phosphate(2-) + phosphate  (intracellular)
   Genes: Gbro_1674 or Gbro_3237 or MetaCyc_GHJF_1693_MONOMER

28. alpha-D-Glucose 6-phosphate ketol-isomerase, EC 5.3.1.9
   beta-D-fructofuranose 6-phosphate(2-) <-> alpha-D-glucose 6-phosphate(2-)  (intracellular)
   Genes: Gbro_1334 or MetaCyc_GHJF_1350_MONOMER

29. alpha-D-Glucose 1-phosphate 1,6-phosphomutase, EC 5.4.2.10, 5.4.2.2, 5.4.2.5, 5.4.2.6, 5.4.2.8
   alpha-D-glucose 6-phosphate(2-) <-> alpha-D-glucose 1-phosphate(2-)  (intracellular)
   Genes: Gbro_3442 or MetaCyc_GHJF_3481_MONOMER

30. alpha-D-Glucose 6-phosphate ketol-isomerase, EC 5.1.3.15, 5.3.1.9
   alpha-D-glucose 6-phosphate(2-) <-> beta-D-glucose 6-phosphate(2-)  (intracellular)
   Genes: Gbro_1334

31. D-glucose-6-phosphate aldose-ketose-isomerase, EC 5.3.1.9
   beta-D-fructofuranose 6-phosphate(2-) <-> beta-D-glucose 6-phosphate(2-)  (intracellular)
   Genes: Gbro_1334 or MetaCyc_GHJF_1350_MONOMER

32. ATP:beta-D-glucose 6-phosphotransferase, EC 2.7.1.1, 2.7.1.2
   H(+) + beta-D-glucose 6-phosphate(2-) + ADP <-> beta-D-glucose + ATP  (intracellular)
   Genes: Gbro_3041 or Gbro_2246 or MetaCyc_GHJF_3073_MONOMER

33. Polyphosphate:D-glucose 6-phosphotransferase, EC 2.7.1.63
   beta-D-glucose + an oligophosphate <-> an oligophosphate + beta-D-glucose 6-phosphate(2-)  (intracellular)
   Genes: Gbro_2246 or Gbro_3041

34. Polyphosphate:D-glucose 6-phosphotransferase, EC 2.7.1.63
   an oligophosphate + alpha-D-glucose <-> an oligophosphate + alpha-D-glucose 6-phosphate(2-)  (intracellular)
   Genes: Gbro_2246 or Gbro_3041

35. ATP:alpha-D-glucose 6-phosphotransferase, EC 2.7.1.1, 2.7.1.2
   H(+) + alpha-D-glucose 6-phosphate(2-) + ADP <-> ATP + alpha-D-glucose  (intracellular)
   Genes: Gbro_3041 or Gbro_2246

36. alpha-D-Glucose 6-phosphate phosphohydrolase, EC 3.1.3.9
   H2O + alpha-D-glucose 6-phosphate(2-) <-> phosphate + alpha-D-glucose  (intracellular)
   Genes: Gbro_2246 or Gbro_3041

37. ADP:D-glucose 6-phosphotransferase, EC 2.7.1.147
   H(+) + AMP + alpha-D-glucose 6-phosphate(2-) <-> ADP + alpha-D-glucose  (intracellular)
   Genes: Gbro_2246 or Gbro_3041

38. D-glucose 1-epimerase, EC 5.1.3.3
   beta-D-glucose <-> alpha-D-glucose  (intracellular)

39. Arbutin 6-phosphate glucohydrolase, EC 3.2.1.86
   H2O + arbutin 6-phosphate <-> hydroquinone + beta-D-glucose 6-phosphate(2-)  (intracellular)
   Genes: Gbro_2793

40. Salicin 6-phosphate glucohydrolase, EC 3.2.1.86
   H2O + salicin-6-phosphate <-> salicyl alcohol + beta-D-glucose 6-phosphate(2-)  (intracellular)
   Genes: Gbro_2793

41. ADP:D-glucose 6-phosphotransferase, EC 2.7.1.147
   H(+) + AMP + beta-D-glucose 6-phosphate(2-) <-> beta-D-glucose + ADP  (intracellular)
   Genes: Gbro_2246 or Gbro_3041

42. ADP:D-fructose-6-phosphate 1-phosphotransferase, EC 2.7.1.146
   H(+) + AMP + D-fructofuranose 1,6-bisphosphate(4-) <-> ADP + beta-D-fructofuranose 6-phosphate(2-)  (intracellular)
   Genes: Gbro_1674 or Gbro_3237

43. 3-phospho-D-glycerate 1,2-phosphomutase, EC 5.4.2.1, 5.4.2.4
   H(+) + 2,3-bisphosphonato-D-glycerate(5-) <-> 3-phosphonato-D-glyceroyl phosphate(4-)  (intracellular)
   Genes: MetaCyc_GHJF_1001_MONOMER

44. ATP:3-phospho-D-glycerate 1-phosphotransferase, EC 2.7.2.3
   3-phosphonato-D-glyceroyl phosphate(4-) + ADP <-> 3-phospho-D-glycerate + ATP  (intracellular)
   Genes: Gbro_2364 or MetaCyc_GHJF_2396_MONOMER

Genes: Gbro_4064, MetaCyc_GHJF_4108_MONOMER, Gbro_0109, Gbro_1599, Gbro_3847, MetaCyc_GHJF_140_MONOMER, MetaCyc_GHJF_2825_MONOMER, MetaCyc_GHJF_2943_MONOMER, MetaCyc_GHJF_3866_MONOMER, MetaCyc_GHJF_4036_MONOMER, MetaCyc_GHJF_4154_MONOMER, Gbro_0581, Gbro_3128, Gbro_3529, Gbro_3557, Gbro_3823, MetaCyc_GHJF_3867_MONOMER, Gbro_3119, Gbro_1326, Gbro_3229, Gbro_3230, Gbro_0745, Gbro_1792, Gbro_4489, Gbro_1116, Gbro_3777, MetaCyc_GHJF_1127_MONOMER, Gbro_2940, Gbro_2057, MetaCyc_GHJF_2972_MONOMER, Gbro_1570, MetaCyc_GHJF_1588_MONOMER, Gbro_0176, Gbro_0994, Gbro_1642, Gbro_3094, Gbro_3192, MetaCyc_GHJF_179_MONOMER, MetaCyc_GHJF_1042_MONOMER, MetaCyc_GHJF_1661_MONOMER, MetaCyc_GHJF_1824_MONOMER, MetaCyc_GHJF_2472_MONOMER, MetaCyc_GHJF_3127_MONOMER, MetaCyc_GHJF_3228_MONOMER, MetaCyc_GHJF_3950_MONOMER, MetaCyc_GHJF_4557_MONOMER, Gbro_2363, MetaCyc_GHJF_2395_MONOMER, Gbro_2365, MetaCyc_GHJF_2397_MONOMER, Gbro_3237, Gbro_1674, MetaCyc_GHJF_3275_MONOMER, MetaCyc_GHJF_1693_MONOMER, Gbro_1334, MetaCyc_GHJF_1350_MONOMER, Gbro_3442, MetaCyc_GHJF_3481_MONOMER, Gbro_3041, Gbro_2246, MetaCyc_GHJF_3073_MONOMER, Gbro_3074, Gbro_2364, MetaCyc_GHJF_2396_MONOMER, Gbro_2793, Gbro_4475, Gbro_2367, MetaCyc_GHJF_4516_MONOMER, Gbro_0083, Gbro_0513, MetaCyc_GHJF_523_MONOMER, MetaCyc_GHJF_1372_MONOMER, MetaCyc_GHJF_2265_MONOMER, MetaCyc_GHJF_1001_MONOMER